Pyruvate metabolism in Homo sapiens
Subsystem of blankName (saracardoso/Metabolic_Models), a genome-scale metabolic model of Homo sapiens. It holds 33 reactions and 47 genes.

1. MAR01568, EC 1.2.1.4, 1.2.1.5
   acetaldehyde + H2O + NAD+ → acetate + 2 H+ + NADH  (cytosol)
   Genes: ALDH3B1 or ALDH3A1 or ALDH3B2 or ALDH1A3
   Evidence: PMID 11790142, 2060039, 2549038, 4387261, 8155713, 8328987 Closed in the default model.

2. MAR04087, EC 1.1.1.38, 1.1.1.39
   malate + NAD+ → CO2 + NADH + pyruvate  (mitochondria)
   Genes: ME2 or ME3
   Evidence: PMID 15989682, 16171388, 4407365, 4778267, 7757881, 8106447 Closed in the default model.

3. MAR04143, EC 6.4.1.1
   ATP + HCO3- + pyruvate → ADP + H+ + OAA + Pi  (mitochondria)
   Genes: PC
   Evidence: PMID 12437512, 7918683 Closed in the default model.

4. MAR04103, EC 4.1.1.32
   GTP + OAA → CO2 + GDP + PEP  (mitochondria)
   Genes: PCK2
   Evidence: PMID 11851336, 14505680, 728402, 8325643, 8645161 Closed in the default model.

5. MAR04280, EC 1.1.1.27
   H+ + NADH + pyruvate ⇌ L-lactate + NAD+  (mitochondria)
   Genes: LDHB or LDHA or UEVLD or LDHC or LDHAL6A or LDHAL6B
   Evidence: PMID 12042361, 17045662, 7449128, 9927705, 18253497

6. MAR04089, EC 1.1.1.38, 1.1.1.40
   malate + NADP+ → CO2 + NADPH + pyruvate  (cytosol)
   Genes: RWDD2A or ME1
   Evidence: PMID 15989682, 16171388, 1935931, 4407365, 4778267, 7757881, 8106447 Closed in the default model.

7. MAR08512, EC 1.1.2.4
   D-lactate + NAD+ ⇌ H+ + NADH + pyruvate  (cytosol)
   Genes: LDHD

8. MAR04091, EC 1.1.1.38, 1.1.1.40
   malate + NADP+ → CO2 + NADPH + pyruvate  (mitochondria)
   Genes: ME2 or ME3
   Evidence: PMID 15989682, 16171388, 1935931, 4407365, 4778267, 7757881, 8106447 Closed in the default model.

9. MAR04093, EC 3.1.2.1
   acetyl-CoA + H2O → acetate + CoA + H+  (cytosol)
   Genes: ACOT12
   Evidence: PMID 11322891, 12545200, 16951743, 34392, 6151837, 7696329 Closed in the default model.

10. MAR04095, EC 3.1.2.1
   acetyl-CoA + H2O → acetate + CoA + H+  (mitochondria)
   Genes: ACOT12
   Evidence: PMID 11322891, 12545200, 16951743, 34392, 6151837, 7696329 Closed in the default model.

11. MAR04101, EC 4.1.1.32
   GTP + OAA → CO2 + GDP + PEP  (cytosol)
   Genes: PCK1
   Evidence: PMID 11851336, 14505680, 728402, 8325643, 8645161

12. MAR04193, EC 2.7.1.40
   CDP + H+ + PEP → CTP + pyruvate  (cytosol)
   Genes: PKM or PKLR
   Evidence: PMID 1009117, 7154942

13. MAR08498
   acetone + H+ + NADPH + O2 → H2O + hydroxyacetone + NADP+  (cytosol)
   Genes: CYP2E1 Closed in the default model.

14. MAR08499
   H+ + hydroxyacetone + NADPH + O2 → 2 H2O + methylglyoxal + NADP+  (cytosol)
   Genes: CYP2E1 Closed in the default model.

15. MAR03853, EC 4.4.1.5
   GSH + methylglyoxal → (R)-S-lactoylglutathione  (cytosol)
   Genes: GLO1 or GLOD4

16. MAR03857, EC 3.1.2.6
   (R)-S-lactoylglutathione + H2O → D-lactate + GSH + H+  (cytosol)
   Genes: HAGH or HAGHL

17. MAR03859, EC 1.1.2.4
   D-lactate [cytosol] + 2 ferricytochrome C [mitochondria] → 2 ferrocytochrome C [mitochondria] + 2 H+ [cytosol] + pyruvate [cytosol]
   Genes: LDHD or CYB5D1 Closed in the default model.

18. MAR08502, EC 1.1.1.1
   (R)-S-lactoylglutathione + H+ + NADH ⇌ D-lactaldehyde + GSH + NAD+  (cytosol)
   Genes: ADHFE1 or ADH6 or ADH1A or ADH7 or ADH1B or ADH5 or ADH4 or ADH1C

19. MAR08504, EC 1.2.1.3
   D-lactaldehyde + H2O + NAD+ → D-lactate + 2 H+ + NADH  (cytosol)
   Genes: ALDH3A2 or ALDH2 or ALDH1B1 or ALDH9A1 or ALDH7A1 Closed in the default model.

20. MAR08509, EC 1.1.1.21, 1.1.1.2
   D-lactaldehyde + H+ + NADPH → NADP+ + propane-1,2-diol  (cytosol)
   Genes: AKR7A2 or AKR1B1 or AKR1A1

21. MAR08507
   NAD+ + propane-1,2-diol → D-lactaldehyde + H+ + NADH  (cytosol)
   Genes: ADHFE1 or ADH6 or PTGR3 or ADH1A or ADH7 or ADH1B or ADH5 or ADH4 or ADH1C

22. MAR08508
   NAD+ + propane-1,2-diol → H+ + lactaldehyde + NADH  (cytosol)
   Genes: ADHFE1 or ADH6 or PTGR3 or ADH1A or ADH7 or ADH1B or ADH5 or ADH4 or ADH1C Closed in the default model.

23. MAR03855, EC 1.1.1.21
   H+ + lactaldehyde + NADPH → NADP+ + propane-1,2-diol  (cytosol)
   Genes: AKR1B1 or AKR1B10 Closed in the default model.

24. MAR08503, EC 1.2.1.4, 1.2.1.5
   H2O + lactaldehyde + NAD+ → 2 H+ + L-lactate + NADH  (cytosol)
   Genes: ALDH3B1 or ALDH3A2 or ALDH3A1 or ALDH3B2 or ALDH9A1 or ALDH7A1 or ALDH1A3 Closed in the default model.

25. MAR08514, EC 1.1.2.4
   2 ferricytochrome C [mitochondria] + L-lactate [cytosol] → 2 ferrocytochrome C [mitochondria] + 2 H+ [cytosol] + pyruvate [cytosol]
   Genes: LDHD or CYB5D1 Closed in the default model.

26. MAR03854, EC 1.1.1.21
   H+ + methylglyoxal + NADH → lactaldehyde + NAD+  (cytosol)
   Genes: AKR1B1 or AKR1B10 Closed in the default model.

27. MAR08497, EC 1.1.1.21, 1.1.1.2
   H+ + methylglyoxal + NADPH → hydroxyacetone + NADP+  (cytosol)
   Genes: AKR7A2 or AKR1B1 or AKR1A1

28. MAR08500, EC 1.1.1.21, 1.1.1.2
   H+ + hydroxyacetone + NADPH → NADP+ + propane-1,2-diol  (cytosol)
   Genes: AKR7A2 or AKR1B1 or AKR1A1

29. MAR08501, EC 1.1.1.79, 1.1.1.81
   H+ + methylglyoxal + NADPH → D-lactaldehyde + NADP+  (cytosol)
   Genes: GRHPR

30. MAR08506, EC 1.2.1.3
   H2O + lactaldehyde + NAD+ → 2 H+ + L-lactate + NADH  (mitochondria)
   Genes: ALDH3A2 or ALDH2 or ALDH1B1 or ALDH9A1 or ALDH7A1 Closed in the default model.

31. MAR08511, EC 3.1.2.6
   (R)-S-lactoylglutathione + H2O → D-lactate + GSH + H+  (mitochondria)
   Genes: HAGH or HAGHL

32. MAR08516
   DHAP → methylglyoxal + Pi  (cytosol)
   Genes: AUH

33. MAR08517, EC 4.2.3.3
   GAP → methylglyoxal + Pi  (cytosol) Closed in the default model.

Genes: ALDH3B1, ALDH3A1, ALDH3B2, ALDH1A3, GLO1, GLOD4, AKR1B1, AKR1B10, HAGH, HAGHL, LDHD, CYB5D1, ME2, ME3, RWDD2A, ME1, ACOT12, PCK1, PCK2, PC, PKM, PKLR, AKR7A2, AKR1A1, CYP2E1, GRHPR, ADHFE1, ADH6, ADH1A, ADH7, ADH1B, ADH5, ADH4, ADH1C, ALDH3A2, ALDH9A1, ALDH7A1, ALDH2, ALDH1B1, PTGR3, AUH, LDHB, LDHA, UEVLD, LDHC, LDHAL6A, LDHAL6B